E3R09 (sirno/niche_expansion_data): Membrane Lipid Metabolism
Organism: an organism or community that the file does not name
48 reactions and 22 genes.
The model file names no subsystems; reactions are grouped by the subsystem or pathway that their identifiers have in BiGG, VMH, KEGG or MetaCyc, so a group may be only a fragment of its pathway.

1. Acetyl-CoA C-acyltransferase (decanoyl-CoA) (r), EC 2.3.1.9
   3-Oxododecanoyl-CoA + CoA -> Acetyl-CoA + Decanoyl-CoA (n-C10:0CoA)  (cytosol)
   Genes: SEED_fig_6666666_289261_peg_3629

2. Acetyl-CoA C-acetyltransferase, EC 2.3.1.9
   2 Acetyl-CoA <-> Acetoacetyl-CoA + CoA  (cytosol)
   Genes: SEED_fig_6666666_289261_peg_2078 or SEED_fig_6666666_289261_peg_2866 or SEED_fig_6666666_289261_peg_3629

3. 3-hydroxyacyl-CoA dehydrogenase (acetoacetyl-CoA), EC 1.1.1.35
   Acetoacetyl-CoA + H+ + NADH <-> (S)-3-Hydroxybutanoyl-CoA + NAD+  (cytosol)
   Genes: SEED_fig_6666666_289261_peg_2202

4. 3-hydroxyacyl-CoA dehydratase (3-hydroxybutanoyl-CoA), EC 4.2.1.55
   (S)-3-Hydroxybutanoyl-CoA <-> Crotonoyl-CoA + H2O  (cytosol)
   Genes: SEED_fig_6666666_289261_peg_1628

5. Acyl-CoA dehydrogenase (butanoyl-CoA), EC 1.3.99.3
   Butanoyl-CoA + FAD <-> Crotonoyl-CoA + FADH2  (cytosol)
   Genes: SEED_fig_6666666_289261_peg_1795 or SEED_fig_6666666_289261_peg_820

6. Acetyl-CoA C-acyltransferase (butanoyl-CoA) (r), EC 2.3.1.9
   Acetyl-CoA + Butanoyl-CoA <-> 3-Oxohexanoyl-CoA + CoA  (cytosol)
   Genes: SEED_fig_6666666_289261_peg_3629

7. 3-hydroxyacyl-CoA dehydrogenase (3-oxohexanoyl-CoA), EC 1.1.1.35
   3-Oxohexanoyl-CoA + H+ + NADH <-> (S)-3-Hydroxyhexanoyl-CoA + NAD+  (cytosol)
   Genes: SEED_fig_6666666_289261_peg_2202 or SEED_fig_6666666_289261_peg_3630

8. 3-hydroxyacyl-CoA dehydratase (3-hydroxyhexanoyl-CoA), EC 4.2.1.74
   (S)-3-Hydroxyhexanoyl-CoA <-> H2O + Trans-Hex-2-enoyl-CoA  (cytosol)
   Genes: SEED_fig_6666666_289261_peg_1628

9. Acyl-CoA dehydrogenase (hexanoyl-CoA), EC 1.3.99.3
   FAD + Hexanoyl-CoA (n-C6:0CoA) <-> FADH2 + Trans-Hex-2-enoyl-CoA  (cytosol)
   Genes: SEED_fig_6666666_289261_peg_1795 or SEED_fig_6666666_289261_peg_820

10. Acetyl-CoA C-acyltransferase (hexanoyl-CoA) (r), EC 2.3.1.9
   Acetyl-CoA + Hexanoyl-CoA (n-C6:0CoA) <-> 3-Oxooctanoyl-CoA + CoA  (cytosol)
   Genes: SEED_fig_6666666_289261_peg_3629

11. 3-hydroxyacyl-CoA dehydrogenase (3-oxooctanoyl-CoA), EC 1.1.1.35
   3-Oxooctanoyl-CoA + H+ + NADH <-> (S)-3-Hydroxyoctanoyl-CoA + NAD+  (cytosol)
   Genes: SEED_fig_6666666_289261_peg_2202 or SEED_fig_6666666_289261_peg_3630

12. 3-hydroxyacyl-CoA dehydratase (3-hydroxyoctanoyl-CoA), EC 4.2.1.74
   (S)-3-Hydroxyoctanoyl-CoA <-> H2O + Trans-Oct-2-enoyl-CoA  (cytosol)
   Genes: SEED_fig_6666666_289261_peg_1628

13. Acyl-CoA dehydrogenase (octanoyl-CoA), EC 1.3.99.3
   FAD + Octanoyl-CoA (n-C8:0CoA) <-> FADH2 + Trans-Oct-2-enoyl-CoA  (cytosol)
   Genes: SEED_fig_6666666_289261_peg_820

14. Acetyl-CoA C-acyltransferase (octanoyl-CoA) (r), EC 2.3.1.9
   Acetyl-CoA + Octanoyl-CoA (n-C8:0CoA) <-> 3-Oxodecanoyl-CoA + CoA  (cytosol)
   Genes: SEED_fig_6666666_289261_peg_3629

15. 3-hydroxyacyl-CoA dehydrogenase (3-oxodecanoyl-CoA), EC 1.1.1.35
   3-Oxodecanoyl-CoA + H+ + NADH <-> (S)-3-Hydroxydecanoyl-CoA + NAD+  (cytosol)
   Genes: SEED_fig_6666666_289261_peg_2202 or SEED_fig_6666666_289261_peg_3630

16. 3-hydroxyacyl-CoA dehydratase (3-hydroxydecanoyl-CoA), EC 4.2.1.74
   (S)-3-Hydroxydecanoyl-CoA <-> Trans-Dec-2-enoyl-CoA + H2O  (cytosol)
   Genes: SEED_fig_6666666_289261_peg_1628

17. Acyl-CoA dehydrogenase (decanoyl-CoA), EC 1.3.99.3
   Decanoyl-CoA (n-C10:0CoA) + FAD <-> Trans-Dec-2-enoyl-CoA + FADH2  (cytosol)
   Genes: SEED_fig_6666666_289261_peg_820

18. Acetyl-CoA C-acyltransferase (dodecanoyl-CoA) (r), EC 2.3.1.9
   Acetyl-CoA + Dodecanoyl-CoA (n-C12:0CoA) <-> 3-Oxotetradecanoyl-CoA + CoA  (cytosol)
   Genes: SEED_fig_6666666_289261_peg_3629

19. 3-hydroxyacyl-CoA dehydrogenase (3-oxotetradecanoyl-CoA), EC 1.1.1.35
   3-Oxotetradecanoyl-CoA + H+ + NADH <-> (S)-3-Hydroxytetradecanoyl-CoA + NAD+  (cytosol)
   Genes: SEED_fig_6666666_289261_peg_2202 or SEED_fig_6666666_289261_peg_3630

20. 3-hydroxyacyl-CoA dehydratase (3-hydroxytetradecanoyl-CoA), EC 4.2.1.74
   (S)-3-Hydroxytetradecanoyl-CoA <-> H2O + Trans-Tetradec-2-enoyl-CoA  (cytosol)
   Genes: SEED_fig_6666666_289261_peg_1628

21. Acyl-CoA dehydrogenase (tetradecanoyl-CoA), EC 1.3.99.3
   FAD + Tetradecanoyl-CoA (n-C14:0CoA) <-> FADH2 + Trans-Tetradec-2-enoyl-CoA  (cytosol)
   Genes: SEED_fig_6666666_289261_peg_820

22. 3-cis-2-trans-enoyl-CoA isomerase, EC 5.3.3.8
   Tetradecenoyl-CoA (n-C14:1CoA) <-> Trans-Tetradec-2-enoyl-CoA  (cytosol)
   Genes: SEED_fig_6666666_289261_peg_1628

23. Acetyl-CoA C-acyltransferase (tetradecanoyl-CoA) (r), EC 2.3.1.9
   Acetyl-CoA + Tetradecanoyl-CoA (n-C14:0CoA) <-> 3-Oxohexadecanoyl-CoA + CoA  (cytosol)
   Genes: SEED_fig_6666666_289261_peg_3629

24. 3-hydroxyacyl-CoA dehydrogenase (3-oxohexadecanoyl-CoA), EC 1.1.1.35
   3-Oxohexadecanoyl-CoA + H+ + NADH <-> (S)-3-Hydroxyhexadecanoyl-CoA + NAD+  (cytosol)
   Genes: SEED_fig_6666666_289261_peg_2202 or SEED_fig_6666666_289261_peg_3630

25. 3-hydroxyacyl-CoA dehydratase (3-hydroxyhexadecanoyl-CoA), EC 4.2.1.74
   (S)-3-Hydroxyhexadecanoyl-CoA <-> H2O + Trans-Hexadec-2-enoyl-CoA  (cytosol)
   Genes: SEED_fig_6666666_289261_peg_1628

26. Acyl-CoA dehydrogenase (hexadecanoyl-CoA), EC 1.3.99.3
   FAD + Palmitoyl-CoA (n-C16:0CoA) <-> FADH2 + Trans-Hexadec-2-enoyl-CoA  (cytosol)
   Genes: SEED_fig_6666666_289261_peg_820

27. 3-cis-2-trans-enoyl-CoA isomerase, EC 5.3.3.8
   Hexadecenoyl-CoA (n-C16:1CoA) <-> Trans-Hexadec-2-enoyl-CoA  (cytosol)
   Genes: SEED_fig_6666666_289261_peg_1628

28. Acetyl-CoA acyltransferase (hexadecanoyl-CoA), (r)
   3-Oxooctadecanoyl-CoA + CoA <-> Acetyl-CoA + Palmitoyl-CoA (n-C16:0CoA)  (cytosol)

29. Acetyl-CoA carboxylase, EC 6.4.1.2
   Acetyl-CoA + ATP + Bicarbonate -> ADP + H+ + Malonyl-CoA + Phosphate  (cytosol)
   Genes: SEED_fig_6666666_289261_peg_2141 or SEED_fig_6666666_289261_peg_3261 or SEED_fig_6666666_289261_peg_630 or (SEED_fig_6666666_289261_peg_1411 and SEED_fig_6666666_289261_peg_1412) or (SEED_fig_6666666_289261_peg_1411 and SEED_fig_6666666_289261_peg_3261) or (SEED_fig_6666666_289261_peg_1412 and SEED_fig_6666666_289261_peg_3261) or (SEED_fig_6666666_289261_peg_288 and SEED_fig_6666666_289261_peg_3261) or (SEED_fig_6666666_289261_peg_1411 and SEED_fig_6666666_289261_peg_1412 and SEED_fig_6666666_289261_peg_3261) or (SEED_fig_6666666_289261_peg_1411 and SEED_fig_6666666_289261_peg_3261 and SEED_fig_6666666_289261_peg_3700) or (SEED_fig_6666666_289261_peg_1411 and SEED_fig_6666666_289261_peg_1412 and SEED_fig_6666666_289261_peg_288 and SEED_fig_6666666_289261_peg_3261)

30. Malonyl-CoA-ACP transacylase, EC 2.3.1.86
   Acyl carrier protein + Malonyl-CoA <-> CoA + Malonyl-[acyl-carrier protein]  (cytosol)
   Genes: SEED_fig_6666666_289261_peg_1361 or SEED_fig_6666666_289261_peg_2779 or (SEED_fig_6666666_289261_peg_1361 and SEED_fig_6666666_289261_peg_2779)

31. Fatty acid biosynthesis (n-C12:0)
   Acetoacetyl-ACP + 14 H+ + 4 Malonyl-[acyl-carrier protein] + 10 NADPH -> 4 Acyl carrier protein + 4 CO2 + Dodecanoyl-ACP (n-C12:0ACP) + 5 H2O + 10 NADP+  (cytosol)
   Genes: SEED_fig_6666666_289261_peg_2601 or (SEED_fig_6666666_289261_peg_1360 and SEED_fig_6666666_289261_peg_2601)

32. Acetyl-CoA ACP transacylase, EC 2.3.1.86
   Acyl carrier protein + Acetyl-CoA <-> Acetyl-ACP + CoA  (cytosol)
   Genes: SEED_fig_6666666_289261_peg_1360 or SEED_fig_6666666_289261_peg_1843 or SEED_fig_6666666_289261_peg_786 or (SEED_fig_6666666_289261_peg_1361 and SEED_fig_6666666_289261_peg_1843)

33. Beta-ketoacyl-ACP synthase, EC 2.3.1.86
   Acetyl-ACP + H+ + Malonyl-[acyl-carrier protein] -> Acyl carrier protein + Acetoacetyl-ACP + CO2  (cytosol)
   Genes: SEED_fig_6666666_289261_peg_1360 or SEED_fig_6666666_289261_peg_1843 or (SEED_fig_6666666_289261_peg_1360 and SEED_fig_6666666_289261_peg_786)

34. Fatty acid biosynthesis (n-C14:0)
   Acetoacetyl-ACP + 17 H+ + 5 Malonyl-[acyl-carrier protein] + 12 NADPH -> 5 Acyl carrier protein + 5 CO2 + 6 H2O + Myristoyl-ACP (n-C14:0ACP) + 12 NADP+  (cytosol)
   Genes: SEED_fig_6666666_289261_peg_2601 or (SEED_fig_6666666_289261_peg_1360 and SEED_fig_6666666_289261_peg_2601)

35. Fatty acid biosynthesis (n-C14:1)
   Acetoacetyl-ACP + 16 H+ + 5 Malonyl-[acyl-carrier protein] + 11 NADPH -> 5 Acyl carrier protein + 5 CO2 + 6 H2O + 11 NADP+ + Cis-tetradec-7-enoyl-[acyl-carrier protein] (n-C14:1)  (cytosol)
   Genes: SEED_fig_6666666_289261_peg_2601

36. Fatty acid biosynthesis (n-C16:0)
   Acetoacetyl-ACP + 20 H+ + 6 Malonyl-[acyl-carrier protein] + 14 NADPH -> 6 Acyl carrier protein + 6 CO2 + 7 H2O + 14 NADP+ + Palmitoyl-ACP (n-C16:0ACP)  (cytosol)
   Genes: SEED_fig_6666666_289261_peg_2601 or (SEED_fig_6666666_289261_peg_1360 and SEED_fig_6666666_289261_peg_2601)

37. Fatty acid biosynthesis (n-C16:1)
   Acetoacetyl-ACP + 19 H+ + 6 Malonyl-[acyl-carrier protein] + 13 NADPH -> 6 Acyl carrier protein + 6 CO2 + 7 H2O + Cis-hexadec-9-enoyl-[acyl-carrier protein] (n-C16:1) + 13 NADP+  (cytosol)
   Genes: SEED_fig_6666666_289261_peg_2601

38. Fatty acid biosynthesis (n-C18:1)
   Acetoacetyl-ACP + 22 H+ + 7 Malonyl-[acyl-carrier protein] + 15 NADPH -> 7 Acyl carrier protein + 7 CO2 + 8 H2O + 15 NADP+ + Cis-octadec-11-enoyl-[acyl-carrier protein] (n-C18:1)  (cytosol)
   Genes: SEED_fig_6666666_289261_peg_1360 and SEED_fig_6666666_289261_peg_2601

39. 3-hydroxy-myristoyl-ACP synthesis
   Dodecanoyl-ACP (n-C12:0ACP) + 2 H+ + Malonyl-[acyl-carrier protein] + NADPH -> (R)-3-Hydroxytetradecanoyl-[acyl-carrier protein] + Acyl carrier protein + CO2 + NADP+  (cytosol)
   Genes: SEED_fig_6666666_289261_peg_2601 or (SEED_fig_6666666_289261_peg_1360 and SEED_fig_6666666_289261_peg_2601) or (SEED_fig_6666666_289261_peg_1360 and SEED_fig_6666666_289261_peg_2367 and SEED_fig_6666666_289261_peg_786) or (SEED_fig_6666666_289261_peg_1360 and SEED_fig_6666666_289261_peg_2601 and SEED_fig_6666666_289261_peg_786)

40. Beta-ketoacyl-ACP synthase (2), EC 2.3.1.180
   Acetyl-CoA + H+ + Malonyl-[acyl-carrier protein] -> Acetoacetyl-ACP + CO2 + CoA  (cytosol)
   Genes: SEED_fig_6666666_289261_peg_1360 or SEED_fig_6666666_289261_peg_1843 or (SEED_fig_6666666_289261_peg_1360 and SEED_fig_6666666_289261_peg_786)

41. Malonyl-ACP decarboxylase, EC 4.1.1.87
   H+ + Malonyl-[acyl-carrier protein] -> Acetyl-ACP + CO2  (cytosol)
   Genes: SEED_fig_6666666_289261_peg_1360 or SEED_fig_6666666_289261_peg_1843

42. Acyl-CoA dehydrogenase (dodecanoyl-CoA), EC 1.3.99.3
   Dodecanoyl-CoA (n-C12:0CoA) + FAD -> Trans-Dodec-2-enoyl-CoA + FADH2  (cytosol)
   Genes: SEED_fig_6666666_289261_peg_820

43. 3-hydroxyacyl-CoA dehydratase (3-hydroxydodecanoyl-CoA), EC 4.2.1.74
   (S)-3-Hydroxydodecanoyl-CoA <-> Trans-Dodec-2-enoyl-CoA + H2O  (cytosol)
   Genes: SEED_fig_6666666_289261_peg_1628

44. Acyl-CoA dehydrogenase (octadecanoyl-CoA)
   FAD + Stearoyl-CoA (n-C18:0CoA) <-> FADH2 + Trans-Octadec-2-enoyl-CoA  (cytosol)
   Genes: SEED_fig_6666666_289261_peg_820

45. 3-cis-2-trans-enoyl-CoA isomerase, EC 5.3.3.8
   Octadecenoyl-CoA (n-C18:1CoA) <-> Trans-Octadec-2-enoyl-CoA  (cytosol)
   Genes: SEED_fig_6666666_289261_peg_1628

46. 3-hydroxyacyl-CoA dehydratase (3-hydroxyoctadecanoyl-CoA), EC 4.2.1.134
   (S)-3-Hydroxyoctadecanoyl-CoA <-> H2O + Trans-Octadec-2-enoyl-CoA  (cytosol)
   Genes: SEED_fig_6666666_289261_peg_1628

47. 3-hydroxyacyl-CoA dehydrogenase (3-oxododecanoyl-CoA), EC 1.1.1.35
   3-Oxododecanoyl-CoA + H+ + NADH <-> (S)-3-Hydroxydodecanoyl-CoA + NAD+  (cytosol)
   Genes: SEED_fig_6666666_289261_peg_2202 or SEED_fig_6666666_289261_peg_3630

48. 3-hydroxyacyl-CoA dehydrogenase (3-oxooctadecanoyl-CoA), peroxisomal, EC 1.1.1.35
   3-Oxooctadecanoyl-CoA + H+ + NADH <-> (S)-3-Hydroxyoctadecanoyl-CoA + NAD+  (cytosol)
   Genes: SEED_fig_6666666_289261_peg_2202

Genes: SEED_fig_6666666_289261_peg_2078, SEED_fig_6666666_289261_peg_2866, SEED_fig_6666666_289261_peg_3629, SEED_fig_6666666_289261_peg_2141, SEED_fig_6666666_289261_peg_3261, SEED_fig_6666666_289261_peg_630, SEED_fig_6666666_289261_peg_1411, SEED_fig_6666666_289261_peg_1412, SEED_fig_6666666_289261_peg_288, SEED_fig_6666666_289261_peg_3700, SEED_fig_6666666_289261_peg_1795, SEED_fig_6666666_289261_peg_820, SEED_fig_6666666_289261_peg_1360, SEED_fig_6666666_289261_peg_1843, SEED_fig_6666666_289261_peg_786, SEED_fig_6666666_289261_peg_1361, SEED_fig_6666666_289261_peg_2601, SEED_fig_6666666_289261_peg_1628, SEED_fig_6666666_289261_peg_2202, SEED_fig_6666666_289261_peg_3630, SEED_fig_6666666_289261_peg_2367, SEED_fig_6666666_289261_peg_2779